A KEGG organism pathway
Organism: Halopseudomonas phragmitis (Prokaryotes > Bacteria > other Gammaproteobacteria > Halopseudomonas)
Genes are placed on KEGG's reference pathway by orthology. The organism may not use every step.
Only part of this genome's gene assignments is listed here.

[Reaction sequence 1]
Step 1: Chorismate <=> 4-Hydroxybenzoate. 4-Hydroxybenzoate + Pyruvate <=> Chorismate (R01302, EC 4.1.3.40). Catalysed by chorismate lyase: BVH74_05150.
Step 2: 4-Hydroxybenzoate + all-trans-Polyprenyl diphosphate <=> 4-Hydroxy-3-polyprenylbenzoate. all-trans-Polyprenyl diphosphate + 4-Hydroxybenzoate <=> 4-Hydroxy-3-polyprenylbenzoate + Diphosphate (R05000, EC 2.5.1.39). Catalysed by 4-hydroxybenzoate polyprenyltransferase: BVH74_05145.
Step 3: 4-Hydroxy-3-polyprenylbenzoate <=> 2-Polyprenylphenol. 2-Polyprenylphenol + CO2 <=> 4-Hydroxy-3-polyprenylbenzoate (R04985, EC 4.1.1.98). Catalysed by 4-hydroxy-3-polyprenylbenzoate decarboxylase: BVH74_06370; flavin prenyltransferase: BVH74_09100.
Step 4: 2-Polyprenylphenol <=> 2-Polyprenyl-6-hydroxyphenol. 2-Polyprenylphenol + NADPH + H+ + Oxygen <=> 2-Polyprenyl-6-hydroxyphenol + NADP+ + H2O (R08768, EC 1.14.13.240). Catalysed by 2-polyprenylphenol 6-hydroxylase: BVH74_07360.
Step 5: 2-Polyprenyl-6-hydroxyphenol <=> 2-Polyprenyl-6-methoxyphenol. 2-Polyprenyl-6-hydroxyphenol + S-Adenosyl-L-methionine <=> 2-Polyprenyl-6-methoxyphenol + S-Adenosyl-L-homocysteine (R08769, EC 2.1.1.222). Catalysed by 2-polyprenyl-6-hydroxyphenyl methylase / 3-demethylubiquinone-9 3-methyltransferase: BVH74_10760.
Step 6: 2-Polyprenyl-6-methoxyphenol <=> 2-Methoxy-6-all-trans-polyprenyl-1,4-benzoquinol. 2-Polyprenyl-6-methoxyphenol + Oxygen <=> 2-Methoxy-6-all-trans-polyprenyl-1,4-benzoquinol + H2O (R12658, EC 1.14.13.-). Catalysed by 2-octaprenyl-6-methoxyphenol hydroxylase: BVH74_07355.
Step 7: 2-Methoxy-6-all-trans-polyprenyl-1,4-benzoquinol <=> 5-Methoxy-2-methyl-3-(all-trans-polyprenyl)benzene-1,4-diol. S-Adenosyl-L-methionine + 2-Methoxy-6-all-trans-polyprenyl-1,4-benzoquinol <=> S-Adenosyl-L-homocysteine + 5-Methoxy-2-methyl-3-(all-trans-polyprenyl)benzene-1,4-diol (R09737, EC 2.1.1.201). Catalysed by demethylmenaquinone methyltransferase / 2-methoxy-6-polyprenyl-1,4-benzoquinol methylase: BVH74_03650.
Step 8: 5-Methoxy-2-methyl-3-(all-trans-polyprenyl)benzene-1,4-diol <=> 3-Demethylubiquinol. 5-Methoxy-2-methyl-3-(all-trans-polyprenyl)benzene-1,4-diol + Reduced acceptor + Oxygen <=> 3-Demethylubiquinol + Acceptor + H2O (R12067, EC 1.14.99.60). Catalysed by 3-demethoxyubiquinol 3-hydroxylase: BVH74_02960.
Step 9: 3-Demethylubiquinol <=> Ubiquinol. S-Adenosyl-L-methionine + 3-Demethylubiquinol <=> S-Adenosyl-L-homocysteine + Ubiquinol (R12657, EC 2.1.1.64). Catalysed by 2-polyprenyl-6-hydroxyphenyl methylase / 3-demethylubiquinone-9 3-methyltransferase: BVH74_10760.

[Reaction sequence 2 (genes listed for only part of it)]
Step 1: 5-Phospho-alpha-D-ribose 1-diphosphate <=> 1-(5-Phospho-D-ribosyl)-ATP. Reaction R01071.
Step 2: 1-(5-Phospho-D-ribosyl)-ATP <=> Phosphoribosyl-AMP. 1-(5-Phospho-D-ribosyl)-ATP + H2O <=> Phosphoribosyl-AMP + Diphosphate (R04035, EC 3.6.1.31). Catalysed by phosphoribosyl-ATP pyrophosphohydrolase: BVH74_03670.
Step 3: Phosphoribosyl-AMP <=> 5-(5-Phospho-D-ribosylaminoformimino)-1-(5-phosphoribosyl)-imidazole-4-carboxamide. Phosphoribosyl-AMP + H2O <=> 5-(5-Phospho-D-ribosylaminoformimino)-1-(5-phosphoribosyl)-imidazole-4-carboxamide (R04037, EC 3.5.4.19). Catalysed by phosphoribosyl-AMP cyclohydrolase: hisI (BVH74_03665).
Step 4: 5-(5-Phospho-D-ribosylaminoformimino)-1-(5-phosphoribosyl)-imidazole-4-carboxamide <=> N-(5'-Phospho-D-1'-ribulosylformimino)-5-amino-1-(5''-phospho-D-ribosyl)-4-imidazolecarboxamide. Reaction R04640.
Step 5: N-(5'-Phospho-D-1'-ribulosylformimino)-5-amino-1-(5''-phospho-D-ribosyl)-4-imidazolecarboxamide <=> D-erythro-1-(Imidazol-4-yl)glycerol 3-phosphate. N-(5'-Phospho-D-1'-ribulosylformimino)-5-amino-1-(5''-phospho-D-ribosyl)-4-imidazolecarboxamide + L-Glutamine <=> D-erythro-1-(Imidazol-4-yl)glycerol 3-phosphate + 1-(5'-Phosphoribosyl)-5-amino-4-imidazolecarboxamide + L-Glutamate (R04558, EC 4.3.2.10). Catalysed by imidazole glycerol-phosphate synthase subunit HisH: BVH74_06485.
Step 6: D-erythro-1-(Imidazol-4-yl)glycerol 3-phosphate <=> 3-(Imidazol-4-yl)-2-oxopropyl phosphate. Reaction R03457.
Step 7: 3-(Imidazol-4-yl)-2-oxopropyl phosphate <=> L-Histidinol phosphate. Reaction R03243.
Step 8: L-Histidinol phosphate <=> L-Histidinol. L-Histidinol phosphate + H2O <=> L-Histidinol + Orthophosphate (R03013, EC 3.1.3.15). Catalysed by histidinol-phosphatase: BVH74_06610.
Step 9: L-Histidinol <=> L-Histidinal. L-Histidinol + NAD+ <=> L-Histidinal + NADH + H+ (R03012, EC 1.1.1.23). Catalysed by histidinol dehydrogenase: BVH74_00990.
Step 10: L-Histidinal <=> L-Histidine. L-Histidinal + H2O + NAD+ <=> L-Histidine + NADH + H+ (R01163, EC 1.1.1.23). Catalysed by histidinol dehydrogenase: BVH74_00990.

[Reaction sequence 3]
Step 1: L-Serine <=> O-Acetyl-L-serine. L-Serine + Acetyl-CoA <=> O-Acetyl-L-serine + CoA (R00586, EC 2.3.1.30). Catalysed by serine O-acetyltransferase: BVH74_08045.
Step 2: O-Acetyl-L-serine + Hydrogen sulfide <=> L-Cysteine. O-Acetyl-L-serine + Hydrogen sulfide <=> L-Cysteine + Acetate (R00897, EC 2.5.1.47). Catalysed by cysteine synthase: BVH74_14550.

[Reaction sequence 4 (genes listed for only part of it)]
Step 1: D-Glyceraldehyde 3-phosphate + Pyruvate <=> 1-Deoxy-D-xylulose 5-phosphate. Pyruvate + D-Glyceraldehyde 3-phosphate <=> 1-Deoxy-D-xylulose 5-phosphate + CO2 (R05636, EC 2.2.1.7). Catalysed by 1-deoxy-D-xylulose-5-phosphate synthase: BVH74_03090.
Step 2: 1-Deoxy-D-xylulose 5-phosphate <=> 2-C-Methyl-D-erythritol 4-phosphate. 2-C-Methyl-D-erythritol 4-phosphate + NADP+ <=> 1-Deoxy-D-xylulose 5-phosphate + NADPH + H+ (R05688, EC 1.1.1.267). Catalysed by 1-deoxy-D-xylulose-5-phosphate reductoisomerase: BVH74_00210.
Step 3: 2-C-Methyl-D-erythritol 4-phosphate <=> 4-(Cytidine 5'-diphospho)-2-C-methyl-D-erythritol. 2-C-Methyl-D-erythritol 4-phosphate + CTP <=> 4-(Cytidine 5'-diphospho)-2-C-methyl-D-erythritol + Diphosphate (R05633, EC 2.7.7.60). Catalysed by 2-C-methyl-D-erythritol 4-phosphate cytidylyltransferase: BVH74_00130.
Step 4: 4-(Cytidine 5'-diphospho)-2-C-methyl-D-erythritol <=> 2-Phospho-4-(cytidine 5'-diphospho)-2-C-methyl-D-erythritol. 4-(Cytidine 5'-diphospho)-2-C-methyl-D-erythritol + ATP <=> 2-Phospho-4-(cytidine 5'-diphospho)-2-C-methyl-D-erythritol + ADP (R05634, EC 2.7.1.148). Catalysed by 4-diphosphocytidyl-2-C-methyl-D-erythritol kinase: BVH74_01640.
Step 5: 2-Phospho-4-(cytidine 5'-diphospho)-2-C-methyl-D-erythritol <=> 2-C-Methyl-D-erythritol 2,4-cyclodiphosphate. 2-Phospho-4-(cytidine 5'-diphospho)-2-C-methyl-D-erythritol <=> 2-C-Methyl-D-erythritol 2,4-cyclodiphosphate + CMP (R05637, EC 4.6.1.12). Catalysed by 2-C-methyl-D-erythritol 2,4-cyclodiphosphate synthase: BVH74_17350.
Step 6: 2-C-Methyl-D-erythritol 2,4-cyclodiphosphate <=> 1-Hydroxy-2-methyl-2-butenyl 4-diphosphate. 2-C-Methyl-D-erythritol 2,4-cyclodiphosphate + 2 Reduced ferredoxin <=> 1-Hydroxy-2-methyl-2-butenyl 4-diphosphate + H2O + 2 Oxidized ferredoxin (R08689, EC 1.17.7.1). Catalysed by (E)-4-hydroxy-3-methylbut-2-enyl-diphosphate synthase: BVH74_08075. Alternatively: 1-Hydroxy-2-methyl-2-butenyl 4-diphosphate + H2O + Oxidized flavodoxin <=> 2-C-Methyl-D-erythritol 2,4-cyclodiphosphate + Reduced flavodoxin (R10859, EC 1.17.7.3). Catalysed by (E)-4-hydroxy-3-methylbut-2-enyl-diphosphate synthase: BVH74_08075.
Step 7: 1-Hydroxy-2-methyl-2-butenyl 4-diphosphate <=> Isopentenyl diphosphate. 1-Hydroxy-2-methyl-2-butenyl 4-diphosphate + 2 Reduced ferredoxin + 2 H+ <=> Isopentenyl diphosphate + 2 Oxidized ferredoxin + H2O (R05884, EC 1.17.7.4). Catalysed by 4-hydroxy-3-methylbut-2-en-1-yl diphosphate reductase: BVH74_08490.
Step 8: Isopentenyl diphosphate <=> Dimethylallyl diphosphate. Reaction R01123.

[Reaction sequence 5]
Step 1: Dimethylallyl diphosphate + Isopentenyl diphosphate <=> Geranyl diphosphate. Dimethylallyl diphosphate + Isopentenyl diphosphate <=> Diphosphate + Geranyl diphosphate (R01658, EC 2.5.1.1). Catalysed by geranylgeranyl diphosphate synthase, type II: BVH74_03035.
Step 2: Geranyl diphosphate + Isopentenyl diphosphate <=> trans,trans-Farnesyl diphosphate. Geranyl diphosphate + Isopentenyl diphosphate <=> Diphosphate + trans,trans-Farnesyl diphosphate (R02003, EC 2.5.1.10). Catalysed by geranylgeranyl diphosphate synthase, type II: BVH74_03035.
Step 3: trans,trans-Farnesyl diphosphate + Isopentenyl diphosphate <=> Geranylgeranyl diphosphate. trans,trans-Farnesyl diphosphate + Isopentenyl diphosphate <=> Diphosphate + Geranylgeranyl diphosphate (R02061, EC 2.5.1.29). Catalysed by geranylgeranyl diphosphate synthase, type II: BVH74_03035.

[Further reactions]
- 3-Oxo-OPC8-CoA <=> OPC6-CoA. OPC6-CoA + Acetyl-CoA <=> CoA + 3-Oxo-OPC8-CoA (R07891, EC 2.3.1.16). Catalysed by acetyl-CoA acyltransferase: BVH74_12895.
- 3-Oxo-OPC6-CoA <=> OPC4-CoA. OPC4-CoA + Acetyl-CoA <=> CoA + 3-Oxo-OPC6-CoA (R07895, EC 2.3.1.16). Catalysed by acetyl-CoA acyltransferase: BVH74_12895.
- 3-Oxo-OPC4-CoA <=> (+)-7-Isojasmonic acid CoA. (+)-7-Isojasmonic acid CoA + Acetyl-CoA <=> CoA + 3-Oxo-OPC4-CoA (R07899, EC 2.3.1.16). Catalysed by acetyl-CoA acyltransferase: BVH74_12895.
- Acetyl-CoA <=> Acetoacetyl-CoA. 2 Acetyl-CoA <=> CoA + Acetoacetyl-CoA (R00238, EC 2.3.1.16, 2.3.1.9). Catalysed by acetyl-CoA C-acetyltransferase: BVH74_01995, BVH74_07915, BVH74_10995, BVH74_17605, BVH74_17635; acetyl-CoA acyltransferase: BVH74_12895.
- trans-Anhydromevalonate 5-phosphate <=> Isopentenyl phosphate. trans-Anhydromevalonate 5-phosphate <=> Isopentenyl phosphate + CO2 (R12895, EC 4.1.1.126). Catalysed by flavin prenyltransferase: BVH74_09100.
- Pyruvate <=> (S)-2-Acetolactate. (S)-2-Acetolactate + CO2 <=> 2 Pyruvate (R00226, EC 2.2.1.6). Catalysed by acetolactate synthase I/II/III large subunit: BVH74_01755.
- 2-Oxobutanoate <=> (S)-2-Aceto-2-hydroxybutanoate. Pyruvate + 2-Oxobutanoate <=> (S)-2-Aceto-2-hydroxybutanoate + CO2 (R08648, EC 2.2.1.6). Catalysed by acetolactate synthase I/II/III large subunit: BVH74_01755.
- 2-Phosphoglycolate <=> Glycolate. 2-Phosphoglycolate + H2O <=> Glycolate + Orthophosphate (R01334, EC 3.1.3.18). Catalysed by phosphoglycolate phosphatase: BVH74_06955, BVH74_13095.
- Glycine <=> L-Serine. 5,10-Methylenetetrahydrofolate + Glycine + H2O <=> Tetrahydrofolate + L-Serine (R00945, EC 2.1.2.1). Catalysed by glycine hydroxymethyltransferase: glyA (BVH74_00640).
- Glycine <=> Ammonia. Glycine + Tetrahydrofolate + NAD+ <=> 5,10-Methylenetetrahydrofolate + Ammonia + CO2 + NADH + H+ (R01221, EC 1.4.1.27). Catalysed by dihydrolipoyl dehydrogenase: BVH74_15775.
- GTP <=> 2,5-Diamino-6-(5-phospho-D-ribosylamino)pyrimidin-4(3H)-one. GTP + 4 H2O <=> Formate + 2,5-Diamino-6-(5-phospho-D-ribosylamino)pyrimidin-4(3H)-one + 2 Orthophosphate (R00425, EC 3.5.4.25). Catalysed by GTP cyclohydrolase II: BVH74_03130; 3,4-dihydroxy 2-butanone 4-phosphate synthase / GTP cyclohydrolase II: BVH74_03165, BVH74_17080.
- D-Ribulose 5-phosphate <=> L-3,4-Dihydroxybutan-2-one 4-phosphate. D-Ribulose 5-phosphate <=> L-3,4-Dihydroxybutan-2-one 4-phosphate + Formate (R07281, EC 4.1.99.12). Catalysed by 3,4-dihydroxy 2-butanone 4-phosphate synthase / GTP cyclohydrolase II: BVH74_03165, BVH74_17080.
- Riboflavin <=> FMN. ATP + Riboflavin <=> ADP + FMN (R00549, EC 2.7.1.26). Catalysed by riboflavin kinase / FMN adenylyltransferase: BVH74_08470.
- FMN <=> FAD. ATP + FMN <=> Diphosphate + FAD (R00161, EC 2.7.7.2). Catalysed by riboflavin kinase / FMN adenylyltransferase: BVH74_08470.
- Demethylmenaquinol <=> Menaquinol. Demethylmenaquinol + S-Adenosyl-L-methionine <=> Menaquinol + S-Adenosyl-L-homocysteine (R09736, EC 2.1.1.163). Catalysed by demethylmenaquinone methyltransferase / 2-methoxy-6-polyprenyl-1,4-benzoquinol methylase: BVH74_03650.
- D-Mannose 6-phosphate <=> D-Mannose 1-phosphate (R01818, EC 5.4.2.8). Catalysed by phosphomannomutase / phosphoglucomutase: BVH74_05315.
- Indoleglycerol phosphate <=> Indole. Indoleglycerol phosphate <=> Indole + D-Glyceraldehyde 3-phosphate (R02340, EC 4.2.1.20). Catalysed by tryptophan synthase alpha chain: BVH74_14705.
- L-Aspartate <=> 4-Phospho-L-aspartate. ATP + L-Aspartate <=> ADP + 4-Phospho-L-aspartate (R00480, EC 2.7.2.4). Catalysed by aspartate kinase: BVH74_10325.
- Phosphoenolpyruvate + D-Erythrose 4-phosphate <=> 2-Dehydro-3-deoxy-D-arabino-heptonate 7-phosphate. Phosphoenolpyruvate + D-Erythrose 4-phosphate + H2O <=> 2-Dehydro-3-deoxy-D-arabino-heptonate 7-phosphate + Orthophosphate (R01826, EC 2.5.1.54). Catalysed by 3-deoxy-7-phosphoheptulonate synthase: BVH74_11320, BVH74_11940.
- 5-O-(1-Carboxyvinyl)-3-phosphoshikimate <=> Chorismate. 5-O-(1-Carboxyvinyl)-3-phosphoshikimate <=> Chorismate + Orthophosphate (R01714, EC 4.2.3.5). Catalysed by chorismate synthase: BVH74_14800.
- (S)-Malate <=> Glyoxylate. (S)-Malate + CoA <=> Acetyl-CoA + H2O + Glyoxylate (R00472, EC 2.3.3.9). Catalysed by malate synthase: BVH74_07250.
- Ammonia <=> L-Glutamine. ATP + L-Glutamate + Ammonia <=> ADP + Orthophosphate + L-Glutamine (R00253, EC 6.3.1.2). Catalysed by glutamine synthetase: BVH74_01815, BVH74_14275.
- L-Glutamine <=> Carbamoyl phosphate. 2 ATP + L-Glutamine + HCO3- + H2O <=> 2 ADP + Orthophosphate + L-Glutamate + Carbamoyl phosphate (R00575, EC 6.3.5.5). Catalysed by carbamoyl-phosphate synthase large subunit: carB (BVH74_02150).
- 1-(2-Carboxyphenylamino)-1-deoxy-D-ribulose 5-phosphate <=> Indoleglycerol phosphate. 1-(2-Carboxyphenylamino)-1-deoxy-D-ribulose 5-phosphate <=> Indoleglycerol phosphate + CO2 + H2O (R03508, EC 4.1.1.48). Catalysed by indole-3-glycerol phosphate synthase: trpC (BVH74_06975).
- Indoleglycerol phosphate <=> L-Tryptophan. L-Serine + Indoleglycerol phosphate <=> L-Tryptophan + D-Glyceraldehyde 3-phosphate + H2O (R02722, EC 4.2.1.20). Catalysed by tryptophan synthase alpha chain: BVH74_14705.
- (R)-Pantoate + beta-Alanine <=> Pantothenate. ATP + (R)-Pantoate + beta-Alanine <=> AMP + Diphosphate + Pantothenate (R02473, EC 6.3.2.1). Catalysed by pantoate--beta-alanine ligase: BVH74_01985.
- L-Homoserine <=> O-Phospho-L-homoserine. ATP + L-Homoserine <=> ADP + O-Phospho-L-homoserine (R01771, EC 2.7.1.39). Catalysed by phosphoserine / homoserine phosphotransferase: BVH74_11965.
- Phenylpyruvate <=> L-Phenylalanine. L-Phenylalanine + 2-Oxoglutarate <=> Phenylpyruvate + L-Glutamate (R00694, EC 2.6.1.1, 2.6.1.57). Catalysed by aspartate aminotransferase: BVH74_08605; aromatic-amino-acid transaminase: BVH74_14455.
- Prephenate <=> L-Arogenate. Oxaloacetate + L-Arogenate <=> L-Aspartate + Prephenate (R01731, EC 2.6.1.57). Catalysed by aromatic-amino-acid transaminase: BVH74_14455.
- 3-Methyl-2-oxobutanoic acid + Acetyl-CoA <=> alpha-Isopropylmalate. alpha-Isopropylmalate + CoA <=> Acetyl-CoA + 3-Methyl-2-oxobutanoic acid + H2O (R01213, EC 2.3.3.13). Catalysed by 2-isopropylmalate synthase: BVH74_08100.
- trans,trans-Farnesyl diphosphate <=> di-trans,poly-cis-Undecaprenyl diphosphate. trans,trans-Farnesyl diphosphate + 8 Isopentenyl diphosphate <=> di-trans,poly-cis-Undecaprenyl diphosphate + 8 Diphosphate (R06447, EC 2.5.1.31). Catalysed by undecaprenyl diphosphate synthase: BVH74_00220.
- trans,trans-Farnesyl diphosphate <=> all-trans-Octaprenyl diphosphate. trans,trans-Farnesyl diphosphate + 5 Isopentenyl diphosphate <=> all-trans-Octaprenyl diphosphate + 5 Diphosphate (R09248, EC 2.5.1.90). Catalysed by octaprenyl-diphosphate synthase: BVH74_08435.
- Acetaldehyde <=> Acetate. Acetaldehyde + NAD+ + H2O <=> Acetate + NADH + H+ (R00710, EC 1.2.1.3). Catalysed by aldehyde dehydrogenase (NAD+): BVH74_14215.
- Acetate <=> Acetyl-CoA. ATP + Acetate + CoA <=> AMP + Diphosphate + Acetyl-CoA (R00235, EC 6.2.1.1). Catalysed by acetyl-CoA synthetase: BVH74_01990.
- Propanoyl-CoA + Acetyl-CoA <=> 2-Methylacetoacetyl-CoA. Propanoyl-CoA + Acetyl-CoA <=> CoA + 2-Methylacetoacetyl-CoA (R00927, EC 2.3.1.16). Catalysed by acetyl-CoA acyltransferase: BVH74_12895.
- Acetaldehyde <=> Acetate. Acetaldehyde + NADP+ + H2O <=> Acetate + NADPH + H+ (R00711, EC 1.2.1.-). Catalysed by aldehyde dehydrogenase: BVH74_17095.
- Malonyl-CoA <=> Dodecanoyl-[acyl-carrier protein]. Malonyl-CoA + Acetyl-CoA <=> Dodecanoyl-[acyl-carrier protein] (R11671). Catalysed by 3-oxoacyl-[acyl-carrier protein] reductase: BVH74_04410, fabG (BVH74_13130), BVH74_16415, BVH74_17615, BVH74_17735.
- 4-Hydroxybenzoyl-CoA <=> 4-Hydroxybenzoate. 4-Hydroxybenzoyl-CoA + H2O <=> 4-Hydroxybenzoate + CoA (R01301, EC 3.1.2.23). Catalysed by 4-hydroxybenzoyl-CoA thioesterase: BVH74_10005.
- L-Aspartate <=> Oxaloacetate. L-Aspartate + 2-Oxoglutarate <=> Oxaloacetate + L-Glutamate (R00355, EC 2.6.1.1). Catalysed by aspartate aminotransferase: BVH74_08605.
- Oxaloacetate <=> Phosphoenolpyruvate. ATP + Oxaloacetate <=> ADP + Phosphoenolpyruvate + CO2 (R00341, EC 4.1.1.49). Catalysed by phosphoenolpyruvate carboxykinase (ATP): BVH74_07710.
- Pyruvate <=> Acetyl-CoA. Pyruvate + CoA + NAD+ <=> Acetyl-CoA + CO2 + NADH + H+ (R00209, EC 1.2.1.104). Catalysed by dihydrolipoyl dehydrogenase: BVH74_15775.
- 4-Coumarate <=> 4-Hydroxystyrene. 4-Coumarate <=> 4-Hydroxystyrene + CO2 (R02952, EC 4.1.1.102). Catalysed by flavin prenyltransferase: BVH74_09100.
- L-Tyrosine <=> 3-(4-Hydroxyphenyl)pyruvate. L-Tyrosine + 2-Oxoglutarate <=> 3-(4-Hydroxyphenyl)pyruvate + L-Glutamate (R00734, EC 2.6.1.1, 2.6.1.57). Catalysed by aspartate aminotransferase: BVH74_08605; aromatic-amino-acid transaminase: BVH74_14455.
- Dimethylallyl diphosphate <=> 1-Hydroxy-2-methyl-2-butenyl 4-diphosphate. Dimethylallyl diphosphate + 2 Oxidized ferredoxin + H2O <=> 1-Hydroxy-2-methyl-2-butenyl 4-diphosphate + 2 Reduced ferredoxin + 2 H+ (R08210, EC 1.17.7.4). Catalysed by 4-hydroxy-3-methylbut-2-en-1-yl diphosphate reductase: BVH74_08490.
- Menaquinone <=> Menaquinol. Menaquinone + H+ + NADH <=> Menaquinol + NAD+ (R02964, EC 1.6.5.2). Catalysed by NAD(P)H dehydrogenase (quinone): BVH74_02015, BVH74_09925, BVH74_13375.
- Phylloquinol <=> Phylloquinone. Phylloquinone + NADH + H+ <=> Phylloquinol + NAD+ (R03816, EC 1.6.5.2). Catalysed by NAD(P)H dehydrogenase (quinone): BVH74_02015, BVH74_09925, BVH74_13375.
- Diacetyl <=> (S)-Acetoin. Diacetyl + NADH + H+ <=> (S)-Acetoin + NAD+ (R09078, EC 1.1.1.304). Catalysed by meso-butanediol dehydrogenase / (S,S)-butanediol dehydrogenase / diacetyl reductase: BVH74_17730.
- L-Valine <=> 3-Methyl-2-oxobutanoic acid. L-Valine + Pyruvate <=> 3-Methyl-2-oxobutanoic acid + L-Alanine (R01215, EC 2.6.1.66). Catalysed by alanine-synthesizing transaminase: BVH74_11520.
- 2-Oxoglutarate <=> Succinyl-CoA. 2-Oxoglutarate + CoA + NAD+ <=> Succinyl-CoA + CO2 + NADH + H+ (R08549, EC 1.2.1.105). Catalysed by dihydrolipoyl dehydrogenase: BVH74_15775.
- L-Glutamate + L-Aspartate 4-semialdehyde <=> 2-Oxoglutarate + L-2,4-Diaminobutanoate (R06977, EC 2.6.1.76). Catalysed by diaminobutyrate-2-oxoglutarate transaminase: BVH74_09810.
- Heme <=> Heme O. Heme + H2O + trans,trans-Farnesyl diphosphate <=> Heme O + Diphosphate (R07411, EC 2.5.1.141). Catalysed by heme o synthase: BVH74_04270.
- Heme O <=> Heme A. Heme O + H2O + 2 Acceptor <=> Heme A + 2 Reduced acceptor (R07412, EC 1.17.99.9). Catalysed by heme a synthase: BVH74_04275.
- L-Serine <=> O-Phospho-L-serine. O-Phospho-L-serine + H2O <=> L-Serine + Orthophosphate (R00582, EC 3.1.3.3). Catalysed by phosphoserine / homoserine phosphotransferase: BVH74_11965.
- 2-Phospho-D-glycerate <=> 3-Phospho-D-glycerate (R01518, EC 5.4.2.12). Catalysed by 2,3-bisphosphoglycerate-independent phosphoglycerate mutase: BVH74_06455.
- Ammonia <=> L-Glutamine. L-Glutamine + H2O <=> L-Glutamate + Ammonia (R00256, EC 6.3.5.5). Catalysed by carbamoyl-phosphate synthase large subunit: carB.
- ATP + Glycerol <=> ADP + sn-Glycerol 3-phosphate (R00847, EC 2.7.1.30). Catalysed by glycerol kinase: BVH74_10965.
- Links D-Glyceraldehyde and D-Glycerate. D-Glyceraldehyde + NAD+ + H2O <=> D-Glycerate + NADH + H+ (R01752, EC 1.2.1.3). Catalysed by aldehyde dehydrogenase (NAD+): BVH74_14215.
- Phosphatidate <=> CDP-diacylglycerol. CTP + Phosphatidate <=> Diphosphate + CDP-diacylglycerol (R01799, EC 2.7.7.41). Catalysed by phosphatidate cytidylyltransferase: BVH74_00215.
- 1,2-Diacyl-sn-glycerol <=> Phosphatidate. ATP + 1,2-Diacyl-sn-glycerol <=> ADP + Phosphatidate (R02240, EC 2.7.1.107). Catalysed by diacylglycerol kinase (ATP): BVH74_18030.
- Links Triacylglycerol and 1,2-Diacyl-sn-glycerol. Triacylglycerol + CoA <=> 1,2-Diacyl-sn-glycerol + Acyl-CoA (R02251, EC 2.3.1.20). Catalysed by wax synthase / diacylglycerol O-acyltransferase: BVH74_00715.
- sn-Glycerol 3-phosphate <=> Glycerone phosphate. sn-Glycerol 3-phosphate + NAD+ <=> Glycerone phosphate + NADH + H+ (R00842, EC 1.1.1.94). Catalysed by glycerol-3-phosphate dehydrogenase (NAD(P)+): BVH74_14875.
- sn-Glycerol 3-phosphate <=> Glycerone phosphate. sn-Glycerol 3-phosphate + NADP+ <=> Glycerone phosphate + NADPH + H+ (R00844, EC 1.1.1.94). Catalysed by glycerol-3-phosphate dehydrogenase (NAD(P)+): BVH74_14875.
- sn-Glycerol 3-phosphate <=> 1-Acyl-sn-glycerol 3-phosphate. sn-Glycerol 3-phosphate + Acyl-CoA <=> 1-Acyl-sn-glycerol 3-phosphate + CoA (R00851, EC 2.3.1.15). Catalysed by glycerol-3-phosphate O-acyltransferase: BVH74_00320.
- 2-Polyprenyl-6-methoxyphenol <=> 2-Polyprenyl-6-methoxy-1,4-benzoquinone. 2-Polyprenyl-6-methoxyphenol + Oxygen <=> 2-Polyprenyl-6-methoxy-1,4-benzoquinone + H2O (R08773, EC 1.14.13.-). Catalysed by 2-octaprenyl-6-methoxyphenol hydroxylase: BVH74_07355.
- 2-Polyprenyl-6-methoxy-1,4-benzoquinone <=> 2-Polyprenyl-3-methyl-6-methoxy-1,4-benzoquinone. 2-Polyprenyl-6-methoxy-1,4-benzoquinone + S-Adenosyl-L-methionine <=> 2-Polyprenyl-3-methyl-6-methoxy-1,4-benzoquinone + S-Adenosyl-L-homocysteine (R08774). Catalysed by demethylmenaquinone methyltransferase / 2-methoxy-6-polyprenyl-1,4-benzoquinol methylase: BVH74_03650.
- 2-Polyprenyl-3-methyl-6-methoxy-1,4-benzoquinone <=> 2-Polyprenyl-3-methyl-5-hydroxy-6-methoxy-1,4-benzoquinone. 2-Polyprenyl-3-methyl-6-methoxy-1,4-benzoquinone + Reduced acceptor + Oxygen <=> 2-Polyprenyl-3-methyl-5-hydroxy-6-methoxy-1,4-benzoquinone + Acceptor + H2O (R08775, EC 1.14.13.-). Catalysed by 3-demethoxyubiquinol 3-hydroxylase: BVH74_02960.
- D-Fructose 6-phosphate <=> D-Fructose 1,6-bisphosphate. ATP + D-Fructose 6-phosphate <=> ADP + D-Fructose 1,6-bisphosphate (R00756, EC 2.7.1.11). Catalysed by ATP-dependent phosphofructokinase / diphosphate-dependent phosphofructokinase: BVH74_09090.
- D-Glyceraldehyde 3-phosphate <=> Glycerone phosphate (R01015, EC 5.3.1.1). Catalysed by triosephosphate isomerase (TIM): BVH74_02110.
- D-Fructose 6-phosphate <=> D-Fructose 1,6-bisphosphate. Diphosphate + D-Fructose 6-phosphate <=> Orthophosphate + D-Fructose 1,6-bisphosphate (R00764, EC 2.7.1.90). Catalysed by ATP-dependent phosphofructokinase / diphosphate-dependent phosphofructokinase: BVH74_09090.
- 2-Oxoadipate <=> Glutaryl-CoA. 2-Oxoadipate + CoA + NAD+ <=> Glutaryl-CoA + CO2 + NADH + H+ (R01933, EC 1.2.1.-). Catalysed by dihydrolipoyl dehydrogenase: BVH74_15775.
- Indole <=> L-Tryptophan. L-Serine + Indole <=> L-Tryptophan + H2O (R00674, EC 4.2.1.20). Catalysed by tryptophan synthase alpha chain: BVH74_14705.
- Agmatine <=> Putrescine. Agmatine + H2O <=> Putrescine + Urea (R01157, EC 3.5.3.11). Catalysed by agmatinase: BVH74_05020.
- Agmatine <=> N-Carbamoylputrescine. Agmatine + H2O <=> N-Carbamoylputrescine + Ammonia (R01416, EC 3.5.3.12). Catalysed by agmatine deiminase: BVH74_06315.
- D-Glucose 1-phosphate <=> alpha-D-Glucose 6-phosphate (R00959, EC 5.4.2.2). Catalysed by phosphomannomutase / phosphoglucomutase: BVH74_05315.
- alpha-D-Glucose 6-phosphate <=> beta-D-Glucose 6-phosphate (R02739, EC 5.1.3.15). Catalysed by glucose-6-phosphate 1-epimerase: BVH74_13960.
- D-Glucose 1-phosphate <=> D-Glucose 6-phosphate (R08639, EC 5.4.2.2). Catalysed by phosphomannomutase / phosphoglucomutase: BVH74_05315.
- 1D-myo-Inositol 3-phosphate <=> myo-Inositol. 1D-myo-Inositol 3-phosphate + H2O <=> myo-Inositol + Orthophosphate (R01187, EC 3.1.3.25). Catalysed by myo-inositol-1(or 4)-monophosphatase: BVH74_08035.
- Succinate <=> Succinyl-CoA. ATP + Succinate + CoA <=> ADP + Orthophosphate + Succinyl-CoA (R00405, EC 6.2.1.5). Catalysed by succinyl-CoA synthetase alpha subunit: BVH74_15765.
- Succinate <=> Fumarate. Quinone + Succinate <=> Hydroquinone + Fumarate (R02164, EC 1.3.5.1). Catalysed by succinate dehydrogenase flavoprotein subunit: BVH74_15795; succinate dehydrogenase iron-sulfur subunit: sdhB (BVH74_15790); succinate dehydrogenase cytochrome b subunit: BVH74_15805; succinate dehydrogenase membrane anchor subunit: BVH74_15800.
- IMP <=> 1-(5'-Phosphoribosyl)-5-formamido-4-imidazolecarboxamide. IMP + H2O <=> 1-(5'-Phosphoribosyl)-5-formamido-4-imidazolecarboxamide (R01127, EC 3.5.4.10). Catalysed by phosphoribosylaminoimidazolecarboxamide formyltransferase / IMP cyclohydrolase: BVH74_08995.
- Xanthosine 5'-phosphate <=> Xanthosine. Xanthosine 5'-phosphate + H2O <=> Xanthosine + Orthophosphate (R02719, EC 3.1.3.5). Catalysed by 5'-nucleotidase / UDP-sugar diphosphatase: BVH74_15280.
- Sulfate <=> Adenylyl sulfate. ATP + Sulfate <=> Diphosphate + Adenylyl sulfate (R00529, EC 2.7.7.4). Catalysed by bifunctional enzyme CysN/CysC: BVH74_00965; sulfate adenylyltransferase subunit 2: BVH74_00970.
- 5-Phosphoribosylamine <=> 5-Phospho-alpha-D-ribose 1-diphosphate. 5-Phosphoribosylamine + Diphosphate + L-Glutamate <=> L-Glutamine + 5-Phospho-alpha-D-ribose 1-diphosphate + H2O (R01072, EC 2.4.2.14). Catalysed by amidophosphoribosyltransferase: BVH74_14680.
- Apo-[acyl-carrier protein] <=> Acyl-carrier protein. CoA + Apo-[acyl-carrier protein] <=> Adenosine 3',5'-bisphosphate + Acyl-carrier protein (R01625, EC 2.7.8.7). Catalysed by holo-[acyl-carrier protein] synthase: BVH74_00385.
- Homoisocitrate <=> 2-Oxoadipate. Homoisocitrate + NAD+ <=> 2-Oxoadipate + CO2 + NADH + H+ (R01934, EC 1.1.1.87). Catalysed by homoisocitrate dehydrogenase: BVH74_01680.
- Long-chain alcohol <=> Wax ester. Long-chain acyl-CoA + Long-chain alcohol <=> CoA + Wax ester (R13459, EC 2.3.1.75). Catalysed by wax synthase / diacylglycerol O-acyltransferase: BVH74_00715.
- (S)-3-Hydroxybutanoyl-CoA <=> Crotonoyl-CoA. (S)-3-Hydroxybutanoyl-CoA <=> Crotonoyl-CoA + H2O (R03026, EC 4.2.1.17). Catalysed by enoyl-CoA hydratase: BVH74_17895.
- (S,S)-Butane-2,3-diol <=> (S)-Acetoin. (S,S)-Butane-2,3-diol + NAD+ <=> (S)-Acetoin + NADH + H+ (R03707, EC 1.1.1.76). Catalysed by meso-butanediol dehydrogenase / (S,S)-butanediol dehydrogenase / diacetyl reductase: BVH74_17730.
- 5'-Phosphoribosylglycinamide <=> 5'-Phosphoribosyl-N-formylglycinamide. 10-Formyltetrahydrofolate + 5'-Phosphoribosylglycinamide <=> Tetrahydrofolate + 5'-Phosphoribosyl-N-formylglycinamide (R04325, EC 2.1.2.2). Catalysed by phosphoribosylglycinamide formyltransferase 1: BVH74_09895.
- 1-(5'-Phosphoribosyl)-5-amino-4-imidazolecarboxamide <=> 1-(5'-Phosphoribosyl)-5-formamido-4-imidazolecarboxamide. 10-Formyltetrahydrofolate + 1-(5'-Phosphoribosyl)-5-amino-4-imidazolecarboxamide <=> Tetrahydrofolate + 1-(5'-Phosphoribosyl)-5-formamido-4-imidazolecarboxamide (R04560, EC 2.1.2.3). Catalysed by phosphoribosylaminoimidazolecarboxamide formyltransferase / IMP cyclohydrolase: BVH74_08995.
- (2S,3S)-3-Hydroxy-2-methylbutanoyl-CoA <=> 2-Methylbut-2-enoyl-CoA. (2S,3S)-3-Hydroxy-2-methylbutanoyl-CoA <=> 2-Methylbut-2-enoyl-CoA + H2O (R04204, EC 4.2.1.17). Catalysed by enoyl-CoA hydratase: BVH74_17895.
- 2-Octaprenyl-6-methoxy-1,4-benzoquinone <=> 2-Octaprenyl-3-methyl-6-methoxy-1,4-benzoquinone. 2-Octaprenyl-6-methoxy-1,4-benzoquinone + S-Adenosyl-L-methionine <=> 2-Octaprenyl-3-methyl-6-methoxy-1,4-benzoquinone + S-Adenosyl-L-homocysteine (R04990). Catalysed by demethylmenaquinone methyltransferase / 2-methoxy-6-polyprenyl-1,4-benzoquinol methylase: BVH74_03650.
- Ethanol <=> Acetaldehyde. Ethanol + 2 Ferricytochrome c <=> 2 Ferrocytochrome c + Acetaldehyde + 2 H+ (R05198, EC 1.1.2.8). Catalysed by alcohol dehydrogenase (cytochrome c): BVH74_16695.
- 2-Octaprenyl-3-methyl-5-hydroxy-6-methoxy-1,4-benzoquinone <=> Ubiquinone-8. 2-Octaprenyl-3-methyl-5-hydroxy-6-methoxy-1,4-benzoquinone + S-Adenosyl-L-methionine <=> Ubiquinone-8 + S-Adenosyl-L-homocysteine (R05614, EC 2.1.1.64). Catalysed by 2-polyprenyl-6-hydroxyphenyl methylase / 3-demethylubiquinone-9 3-methyltransferase: BVH74_10760.
- meso-2,3-Butanediol <=> (R)-Acetoin. meso-2,3-Butanediol + NAD+ <=> (R)-Acetoin + NADH + H+ (R10505, EC 1.1.1.-). Catalysed by meso-butanediol dehydrogenase / (S,S)-butanediol dehydrogenase / diacetyl reductase: BVH74_17730.
- Enzyme N6-(dihydrolipoyl)lysine + NAD+ <=> Enzyme N6-(lipoyl)lysine + NADH + H+ (R07618, EC 1.8.1.4). Catalysed by dihydrolipoyl dehydrogenase: BVH74_15775.

[Other genes on the map]
- BVH74_13120: hypothetical protein [K03621; EC 2.3.1.274]

Name of this pathway: Biosynthesis of secondary metabolites - Halopseudomonas phragmitis
KEGG pathway ppha01110
Class: Pathway map

[Modules complete in this genome]
- Valine/isoleucine biosynthesis, pyruvate => valine / 2-oxobutanoate => isoleucine (M00019)
- Cysteine biosynthesis, serine => cysteine (M00021)
- Shikimate pathway, phosphoenolpyruvate + erythrose-4P => chorismate (M00022)
- Tryptophan biosynthesis, chorismate => tryptophan (M00023)
- Phenylalanine biosynthesis, chorismate => phenylpyruvate => phenylalanine (M00024)
- Riboflavin biosynthesis, plants and bacteria, GTP => riboflavin/FMN/FAD (M00125)
- Histidine biosynthesis, PRPP => histidine (M00026)
- Ubiquinone biosynthesis, prokaryotes, chorismate (+ polyprenyl-PP) => ubiquinol (M00117)
- Leucine biosynthesis, 2-oxoisovalerate => 2-oxoisocaproate (M00432)

[Related pathways]
- Glycolysis / Gluconeogenesis; Citrate cycle (TCA cycle); Pentose phosphate pathway; Ascorbate and aldarate metabolism; Mycolic acid biosynthesis; Ubiquinone and other terpenoid-quinone biosynthesis; Arginine biosynthesis; Purine metabolism; Alanine, aspartate and glutamate metabolism; Glycine, serine and threonine metabolism; Monobactam biosynthesis; Cysteine and methionine metabolism; Valine, leucine and isoleucine degradation; Valine, leucine and isoleucine biosynthesis; Lysine biosynthesis; Carbapenem biosynthesis; Histidine metabolism; Tryptophan metabolism; Phenylalanine, tyrosine and tryptophan biosynthesis; Novobiocin biosynthesis; Cyanoamino acid metabolism; Starch and sucrose metabolism; Streptomycin biosynthesis; Glycerolipid metabolism; Glycerophospholipid metabolism; alpha-Linolenic acid metabolism; Glyoxylate and dicarboxylate metabolism; Butanoate metabolism; Riboflavin metabolism; Pantothenate and CoA biosynthesis; Porphyrin metabolism; Terpenoid backbone biosynthesis; Biosynthesis of various plant secondary metabolites
